. (ModelSEED/MicrobiomeNotebooks): Purine metabolism
Organism: Alistipes putredinis DSM 17216
56 reactions and 33 genes.
The model file names no subsystems; reactions are grouped by the subsystem or pathway that their identifiers have in BiGG, VMH, KEGG or MetaCyc, so a group may be only a fragment of its pathway.

1. XTP pyrophosphohydrolase, EC 3.6.1.-, 3.6.1.19, 3.6.1.66
   H2O + XTP -> PPi + 2 H+ + XMP  (cytosol)
   Genes: MDNHKG_11595

2. Xanthosine-5'-phosphate:L-glutamine amido-ligase (AMP-forming), EC 6.3.5.2
   H2O + ATP + L-Glutamine + XMP -> PPi + AMP + L-Glutamate + 3 H+ + GMP  (cytosol)
   Genes: MDNHKG_08685 or MDNHKG_08685

3. Guanosine 5'-monophosphate phosphohydrolase, EC 3.1.3.5
   H2O + GMP -> Phosphate + Guanosine  (cytosol)
   Genes: MDNHKG_10665 or MDNHKG_01040

4. guanosine:phosphate alpha-D-ribosyltransferase, EC 2.4.2.1, 2.4.2.15
   Phosphate + Guanosine <-> Guanine + Ribose 1-phosphate  (cytosol)
   Genes: MDNHKG_03415 or MDNHKG_07570

5. GMP:diphosphate 5-phospho-alpha-D-ribosyltransferase, EC 2.4.2.22, 2.4.2.7, 2.4.2.8
   PRPP + Guanine -> PPi + H+ + GMP  (cytosol)
   Genes: MDNHKG_05535

6. ATP:GMP phosphotransferase, EC 2.7.4.8
   ATP + H+ + GMP <-> ADP + GDP  (cytosol)
   Genes: MDNHKG_06665

7. Deoxyguanosine:orthophosphate ribosyltransferase, EC 2.4.2.1, 2.4.2.4
   Phosphate + Deoxyguanosine <-> Guanine + deoxyribose-1-phosphate  (cytosol)
   Genes: MDNHKG_03415 or MDNHKG_07570

8. Deoxyadenosine:orthophosphate ribosyltransferase, EC 2.4.2.1
   Phosphate + Deoxyadenosine <-> Adenine + deoxyribose-1-phosphate  (cytosol)
   Genes: MDNHKG_03415 or MDNHKG_07570

9. Adenosine:phosphate alpha-D-ribosyltransferase, EC 2.4.2.1
   Phosphate + Adenosine <-> Adenine + Ribose 1-phosphate  (cytosol)
   Genes: MDNHKG_03415 or MDNHKG_07570

10. inosine:phosphate alpha-D-ribosyltransferase, EC 2.4.2.1, 2.4.2.15
   Phosphate + Inosine <-> HYXN + Ribose 1-phosphate  (cytosol)
   Genes: MDNHKG_03415 or MDNHKG_07570

11. IMP:diphosphate phospho-D-ribosyltransferase, EC 2.4.2.8
   PRPP + HYXN -> PPi + H+ + IMP  (cytosol)
   Genes: MDNHKG_05535

12. IMP:L-aspartate ligase (GDP-forming), EC 6.3.4.4
   GTP + L-Aspartate + IMP -> Phosphate + GDP + 2 H+ + Adenylosuccinate  (cytosol)
   Genes: MDNHKG_06275

13. N6-(1,2-dicarboxyethyl)AMP AMP-lyase (fumarate-forming), EC 4.3.2.2
   Adenylosuccinate <-> AMP + Fumarate  (cytosol)
   Genes: MDNHKG_00880 or MDNHKG_00880

14. 1-(5'-Phosphoribosyl)-5-amino-4-(N-succinocarboxamide)-imidazole AMP-lyase, EC 4.3.2.2
   SAICAR <-> H+ + Fumarate + AICAR  (cytosol)
   Genes: MDNHKG_00880

15. 10-Formyltetrahydrofolate:5'-phosphoribosyl-5-amino-4-imidazolecarboxamide formyltransferase, EC 2.1.2.3
   10-Formyltetrahydrofolate + AICAR <-> Tetrahydrofolate + FAICAR  (cytosol)
   Genes: MDNHKG_09965

16. 10-Formyltetrahydrofolate:5'-phosphoribosylglycinamide formyltransferase, EC 2.1.2.2
   10-Formyltetrahydrofolate + GAR <-> H+ + Tetrahydrofolate + N-Formyl-GAR  (cytosol)
   Genes: MDNHKG_09970

17. 5'-Phosphoribosylformylglycinamide:L-glutamine amido-ligase (ADP-forming), EC 6.3.5.3
   H2O + ATP + L-Glutamine + N-Formyl-GAR -> ADP + Phosphate + L-Glutamate + H+ + 5'-Phosphoribosylformylglycinamidine  (cytosol)
   Genes: MDNHKG_09990 and MDNHKG_09990

18. 2-(Formamido)-N1-(5-phosphoribosyl)acetamidine cyclo-ligase (ADP-forming), EC 6.3.3.1
   ATP + 5'-Phosphoribosylformylglycinamidine -> ADP + Phosphate + H+ + AIR  (cytosol)
   Genes: MDNHKG_09975

19. 5-amino-1-(5-phospho-D-ribosyl)imidazole:carbon-dioxide ligase (ADP-forming), EC 6.3.4.18
   ATP + H2CO3 + AIR -> ADP + Phosphate + H+ + 5-phosphoribosyl-5-carboxyaminoimidazole  (cytosol)
   Genes: MDNHKG_09995

20. 5-carboxyamino-1-(5-phospho-D-ribosyl)imidazole carboxymutase, EC 5.4.99.18
   5-phosphoribosyl-5-carboxyaminoimidazole <-> 5'-Phosphoribosyl-4-carboxy-5-aminoimidazole  (cytosol)
   Genes: MDNHKG_10000

21. 1-(5-Phosphoribosyl)-5-amino-4-carboxyimidazole:L-aspartate ligase (ADP-forming), EC 6.3.2.6
   ATP + L-Aspartate + 5'-Phosphoribosyl-4-carboxy-5-aminoimidazole -> ADP + Phosphate + H+ + SAICAR  (cytosol)
   Genes: MDNHKG_09985

22. IMP 1,2-hydrolase (decyclizing), EC 2.1.2.3, 3.5.4.10
   H2O + IMP <-> FAICAR  (cytosol)
   Genes: MDNHKG_09965

23. Inosine 5'-monophosphate phosphohydrolase, EC 3.1.3.5, 3.1.3.99
   H2O + IMP -> Phosphate + Inosine  (cytosol)
   Genes: MDNHKG_10665 or MDNHKG_01040

24. IMP:NAD+ oxidoreductase, EC 1.1.1.205
   H2O + NAD + IMP <-> NADH + H+ + XMP  (cytosol)
   Genes: MDNHKG_08695

25. Xanthosine 5'-phosphate phosphohydrolase, EC 3.1.3.5
   H2O + XMP -> Phosphate + Xanthosine  (cytosol)
   Genes: MDNHKG_10665 or MDNHKG_01040

26. Xanthosine:orthophosphate ribosyltransferase, EC 2.4.2.-, 2.4.2.1
   Phosphate + Xanthosine <-> XAN + Ribose 1-phosphate  (cytosol)
   Genes: MDNHKG_03415 or MDNHKG_07570

27. Deoxyinosine:orthophosphate ribosyltransferase, EC 2.4.2.1, 2.4.2.4
   Phosphate + Deoxyinosine <-> HYXN + deoxyribose-1-phosphate  (cytosol)
   Genes: MDNHKG_03415 or MDNHKG_07570

28. guanosine-3',5'-bis(diphosphate) 3'-diphosphohydrolase, EC 3.1.7.2
   H2O + Guanosine 3',5'-bis(diphosphate) -> PPi + GDP  (cytosol)
   Genes: MDNHKG_06520 or MDNHKG_10870

29. Inosine 5'-triphosphate pyrophosphohydrolase, EC 3.6.1.-, 3.6.1.19, 3.6.1.8
   H2O + ITP -> PPi + 2 H+ + IMP  (cytosol)
   Genes: MDNHKG_11595

30. ATP:AMP phosphotransferase, EC 2.7.4.3
   ATP + AMP + H+ <-> 2 ADP  (cytosol)
   Genes: MDNHKG_00465

31. 2'-Deoxyguanosine 5'-triphosphate:oxydized-thioredoxin 2'-oxidoreductase, EC 1.17.4.2
   GTP + trdrd -> H2O + dGTP + trdox  (cytosol)
   Genes: MDNHKG_02880

32. dGTP:pyruvate 2-O-phosphotransferase, EC 2.7.1.40
   Pyruvate + dGTP <-> Phosphoenolpyruvate + H+ + dGDP  (cytosol)
   Genes: MDNHKG_05555

33. dATP:pyruvate 2-O-phosphotransferase, EC 2.7.1.40
   Pyruvate + dATP <-> Phosphoenolpyruvate + H+ + dADP  (cytosol)
   Genes: MDNHKG_05555

34. ATP:dAMP phosphotransferase, EC 2.7.4.11, 2.7.4.3
   ATP + H+ + dAMP <-> ADP + dADP  (cytosol)
   Genes: MDNHKG_00465

35. ATP:(d)GMP phosphotransferase, EC 2.7.4.12, 2.7.4.8
   ATP + H+ + dGMP <-> ADP + dGDP  (cytosol)
   Genes: MDNHKG_06665

36. 2'-Deoxyguanosine 5'-triphosphate diphosphohydrolase, EC 3.6.1.-, 3.6.1.19
   H2O + dGTP -> PPi + 2 H+ + dGMP  (cytosol)
   Genes: MDNHKG_07360

37. 2'-Deoxyguanosine 5'-monophosphate phosphohydrolase, EC 3.1.3.5
   H2O + dGMP -> Phosphate + Deoxyguanosine  (cytosol)
   Genes: MDNHKG_10665 or MDNHKG_01040

38. ATP:deoxyguanosine 5'-phosphotransferase, EC 2.7.1.113
   ATP + Deoxyguanosine -> ADP + H+ + dGMP  (cytosol)
   Genes: (MDNHKG_05460 and MDNHKG_05460) or MDNHKG_05460

39. 5-phosphoribosylamine:diphosphate phospho-alpha-D-ribosyltransferase (glutamate-amidating), EC 2.4.2.14
   H2O + L-Glutamine + PRPP -> PPi + L-Glutamate + H+ + 5-Phosphoribosylamine  (cytosol)
   Genes: MDNHKG_09980

40. 5-Phospho-D-ribosylamine:glycine ligase (ADP-forming), EC 6.3.4.13
   ATP + Glycine + 5-Phosphoribosylamine -> ADP + Phosphate + H+ + GAR  (cytosol)
   Genes: MDNHKG_09960

41. Adenosine 5'-monophosphate phosphohydrolase, EC 3.1.3.5
   H2O + AMP -> Phosphate + Adenosine  (cytosol)
   Genes: MDNHKG_10665 or MDNHKG_01040

42. ATP:adenosine 5'-phosphotransferase, EC 2.7.1.20, 2.7.1.74
   ATP + Adenosine -> ADP + AMP + H+  (cytosol)
   Genes: MDNHKG_05100

43. GTP:pyruvate 2-O-phosphotransferase, EC 2.7.1.40
   Pyruvate + GTP -> GDP + Phosphoenolpyruvate + H+  (cytosol)
   Genes: MDNHKG_05555

44. ATP:GTP 3'-diphosphotransferase, EC 2.7.6.5
   ATP + GTP -> AMP + 2 H+ + Guanosine 5'-triphosphate,3'-diphosphate  (cytosol)
   Genes: MDNHKG_06520 or MDNHKG_10870 or MDNHKG_06520

45. GTP phosphohydrolase (vesicle-releasing), EC 3.6.1.15, 3.6.1.5, 3.6.5.1
   H2O + GTP -> Phosphate + GDP + H+  (cytosol)
   Genes: MDNHKG_12015

46. GTP diphosphohydrolase (diphosphate-forming), EC 3.6.1.19, 3.6.1.8
   H2O + GTP -> PPi + 2 H+ + GMP  (cytosol)
   Genes: MDNHKG_07360

47. 2'-Deoxyguanosine 5'-diphosphate:oxidized-thioredoxin 2'-oxidoreductase, EC 1.17.4.1
   GDP + trdrd -> H2O + dGDP + trdox  (cytosol)
   Genes: MDNHKG_02015 or MDNHKG_06115 or MDNHKG_06715 or MDNHKG_07530

48. ATP diphosphohydrolase (diphosphate-forming), EC 3.6.1.8
   H2O + ATP -> PPi + AMP + 2 H+  (cytosol)
   Genes: MDNHKG_07360

49. 2'-Deoxyinosine-5'-triphosphate pyrophosphohydrolase, EC 3.6.1.-, 3.6.1.19
   H2O + dITP -> PPi + 2 H+ + dIMP  (cytosol)
   Genes: MDNHKG_11595

50. 2'-Deoxyadenosine 5'-triphosphate:oxydized-thioredoxin 2'-oxidoreductase, EC 1.17.4.2
   ATP + trdrd -> H2O + dATP + trdox  (cytosol)
   Genes: MDNHKG_02880

51. rxn04457
   5-Hydroxy-2-oxo-4-ureido-2,5-dihydro-1H-imidazole-5-carboxylate -> CO2 + (R)-Allantoin  (cytosol)

52. ATP hydrolysis, EC 3.6.1.15, 3.6.1.3, 3.6.1.5
   ATP + H2O -> ADP + Phosphate + H+  (cytosol)

53. 3'-phosphoadenylyl-sulfate sulfohydrolase, EC 3.6.1.9, 3.6.2.2
   Adenosine 3-5-bisphosphate + Sulfate + 2 H+ -> H2O + 3-phosphoadenylylsulfate  (cytosol)

54. ATP:GDP phosphotransferase, EC 2.7.4.6
   ATP + GDP -> ADP + GTP  (cytosol)

55. ATP:deoxyadenosine 5'-phosphotransferase, EC 2.7.1.76
   ATP + Deoxyadenosine -> ADP + H+ + dAMP  (cytosol)
   Genes: MDNHKG_05460 and MDNHKG_05460

56. 2'-Deoxyadenosine 5'-monophosphate phosphohydrolase, EC 3.1.3.5
   H2O + dAMP -> Phosphate + Deoxyadenosine  (cytosol)
   Genes: MDNHKG_10665 or MDNHKG_01040

Genes: MDNHKG_05535, MDNHKG_03415, MDNHKG_07570, MDNHKG_00880, MDNHKG_11595, MDNHKG_06520, MDNHKG_10870, MDNHKG_00465, MDNHKG_10665, MDNHKG_01040, MDNHKG_05555, MDNHKG_08685, MDNHKG_02880, MDNHKG_05460, MDNHKG_09980, MDNHKG_06275, MDNHKG_06665, MDNHKG_09985, MDNHKG_09965, MDNHKG_10000, MDNHKG_09960, MDNHKG_09975, MDNHKG_08695, MDNHKG_12015, MDNHKG_07360, MDNHKG_09990, MDNHKG_05100, MDNHKG_02015, MDNHKG_06115, MDNHKG_06715, MDNHKG_07530, MDNHKG_09995, MDNHKG_09970